Exchange and demand reactions in Bifidobacterium breve DSM 20213 = JCM 1192
Subsystem of KBase model GCF_001025175.1, a genome-scale metabolic model of Bifidobacterium breve DSM 20213 = JCM 1192. It holds 83 reactions.

Boundary reactions, extracellular space, leaves the system: CO2; Gly-Gln; L-Arginine; Gly-Tyr; Gly-Phe; Riboflavin; Galactose; Amylotriose; Glycerol-3-phosphate; ala-L-asp-L; Gly-Cys; Thyminose; ala-L-glu-L; Gly-Leu; Thiamin; D-Methionine; Salicin; L-Isoleucine; Sorbitol; Dulcose; D-Mannose; Hg2+; gly-glu-L; D-Mannitol; Sucrose; met-L-ala-L; L-Phenylalanine; Maltose; XAN; gly-asn-L; HYXN; L-methionine R-oxide; L-Tyrosine; Ala-His; L-Tryptophan; Ursin; Xylose; Gly-Met; L-Leucine; Cys-Gly; Maltohexaose; H2S2O3; ala-L-Thr-L; 4-Hydroxy-benzylalcohol; D-Ribose; L-Valine; Cd2+; Ala-Gln; gly-pro-L; L-alanylglycine; Ala-Leu; Glycerol; L-Methionine S-oxide; BIOT; GLUM; PPi; L-Arabinose; Pb; N-Acetyl-D-glucosamine; L-Methionine; L-Proline; gly-asp-L; TRHL; D-Fructose.

Boundary reactions, extracellular space, both ways: Co2+; Zn2+; Mg; Mn2+; Cl-; fe3; D-Glucose; NH3; Na+; Phosphate; Ca2+; K+; O2; H+; H2O; Cu2+; Sulfate.

Boundary reactions, cytosol, leaves the system: glycogen(n-1); Biomass.